One subsystem of EMBL GEMs Terriglobus roseus DSM 18391, a genome-scale metabolic model of Terriglobus roseus DSM 18391: 3 reactions and 3 genes.
The model file names no subsystems; reactions are grouped by the subsystem or pathway that their identifiers have in BiGG, VMH, KEGG or MetaCyc, so a group may be only a fragment of its pathway.

1. Succinyl:benzoate CoA transferase
   4 H+ + Succinyl-CoA + Benzoate ⇌ Succinate + Benzoyl-CoA  (cytosol)

2. Succinyl:4-hydroxybenzoate CoA transferase
   4-Hydroxybenzoate + Succinyl-CoA ⇌ Succinate + 4 hydroxybenoyl CoA  (cytosol)

3. 4-hydroxybenzoylCoA reducatse
   6 H+ + 4 hydroxybenoyl CoA + Ferredoxin (reduced form 4:2) → H2O + Benzoyl-CoA + Ferredoxin (oxidized form 4:2)  (cytosol)
   Genes: WP_014784744.1 and WP_014784745.1 and WP_014785814.1

Genes: WP_014784744.1, WP_014784745.1, WP_014785814.1

Subsystem: Aromatic Compound degradation